One subsystem of Generated by homology with MetaCyc database (JunGeng/Microbiota-D3), a genome-scale metabolic model of Bacteroides caccae: 3 reactions and 3 genes.

- L-aspartate + oxygen -> hydrogen peroxide + 2-iminosuccinate + H+ in the system. L-aspartate oxidase (EC 1.4.3.16), encoded by WP_005676806.1.
- glycerone phosphate + 2-iminosuccinate -> phosphate + quinolinate + 2 H2O in the system. quinolinate synthase (EC 2.5.1.72), encoded by WP_081447295.1.
- 2 H+ + 5-phospho-alpha-D-ribose 1-diphosphate + quinolinate -> CO2 + beta-nicotinate D-ribonucleotide + diphosphate in the system. quinolinate phosphoribosyl transferase (decarboxylating);quinolinate phosphoribosyltransferase (decarboxylating);nicotinate-nucleotide pyrophosphorylase (EC 2.4.2.19), encoded by WP_005678561.1.

Genes: WP_005676806.1, WP_005678561.1, WP_081447295.1

Subsystem: nicotine biosynthesis